1262836.0 (lanl/friendlyNets): Fructose and mannose metabolism
Organism: Clostridium sp. CAG:75
4 reactions and 5 genes.
The model file names no subsystems; reactions are grouped by the subsystem or pathway that their identifiers have in BiGG, VMH, KEGG or MetaCyc, so a group may be only a fragment of its pathway.

reaction | equation | compartment | EC | gene rule | PMID
rxn01492_c0: ATP:D-fructose-1-phosphate 6-phosphotransferase | ATP + D-fructose-1-phosphate → ADP + H+ + D-fructose-1,6-bisphosphate | cytosol | 2.7.1.56 | CCZ52534.1 | -
rxn02161_c0: ATP:L-rhamnulose 1-phosphotransferase | L-Rhamnulose + ATP → L-Rhamnulose 1-phosphate + ADP + H+ | cytosol | 2.7.1.5 | CCZ55470.1 | -
rxn01870_c0: D-Fructose 1-phosphate D-glyceraldehyde-3-phosphate-lyase | D-fructose-1-phosphate ⇌ D-Glyceraldehyde + Glycerone-phosphate | cytosol | 4.1.2.13 | CCZ52340.1 | -
rxn02263_c0: L-fucose aldose-ketose-isomerase | L-Fucose ⇌ L-Fuculose | cytosol | 5.3.1.25, 5.3.1.3 | CCZ53738.1 or CCZ53739.1 | -